One subsystem of AGORA2 Enterobacter hormaechei YT2, a genome-scale metabolic model of Enterobacter hormaechei YT2, version 2.01: 23 reactions and 34 genes.

reaction | equation | compartment | EC | gene rule | PMID
Aminoacetone:Oxygen Oxidoreductase (Deaminating) (Flavin-Containing) | ammonioacetone + H2O + O2 → Hydrogen peroxide + methylglyoxal + Ammonium | cytosol | 1.4.3.21, 1.4.3.4, 1.4.3.6 | g.25881.CDS.1176 | -
aspartate kinase, irreversible | L-aspartate + ATP → 4-Phospho-L-aspartate + ADP | cytosol | - | 1259823.3.2271.peg or 1259823.3.2642.peg or 1259823.3.4394.peg | -
aspartate-semialdehyde dehydrogenase | L-Aspartate 4-semialdehyde + NADP+ + phosphate ⇌ 4-Phospho-L-aspartate + H+ + NADPH | cytosol | 1.2.1.11 | 1259823.3.3506_2.peg or 1259823.3.747_2.peg | -
choline dehydrogenase | Choline + NAD+ → betaine aldehyde + H+ + NADH | cytosol | 1.1.1.-, 1.1.1.1 | ((g.25881.CDS.1016)) or ((g.25881.CDS.1500 or g.25881.CDS.3238 or g.25881.CDS.1767 or g.25881.CDS.4367)) | -
betaine-aldehyde dehydrogenase | betaine aldehyde + H2O + NAD+ → glycine betaine + 2 H+ + NADH | cytosol | 1.2.1.8 | g.25881.CDS.1127 | -
betaine-aldehyde dehydrogenase | betaine aldehyde + H2O + NADP+ → glycine betaine + 2 H+ + NADPH | cytosol | 1.2.1.8 | g.25881.CDS.1127 | -
homoserine dehydrogenase (NADH) | L-homoserine + NAD+ ⇌ L-Aspartate 4-semialdehyde + H+ + NADH | cytosol | 1.1.1.3 | 1259823.3.2271_1.peg or 1259823.3.4394_1.peg | -
homoserine dehydrogenase (NADPH) | L-homoserine + NADP+ ⇌ L-Aspartate 4-semialdehyde + H+ + NADPH | cytosol | 1.1.1.3 | 1259823.3.2271.peg or 1259823.3.4394.peg | -
homoserine kinase | ATP + L-homoserine → ADP + H+ + O-phosphonato-L-homoserine(2-) | cytosol | 2.7.1.39 | 1259823.3.2270_6.peg | -
Threonine Synthase | H2O + O-phosphonato-L-homoserine(2-) → phosphate + L-threonine | cytosol | 4.2.3.1 | 1259823.3.2269.peg | -
Threonine aldolase | L-threonine → Acetaldehyde + Glycine | cytosol | - | 1259823.3.3217.peg | -
glycine-cleavage complex | Glycine + H+ + Lipoylprotein → S-Aminomethyldihydrolipoylprotein + CO2 | cytosol | 1.4.4.2 | g.25881.CDS.578 | -
glycine cleavage complex | S-Aminomethyldihydrolipoylprotein + 5,6,7,8-Tetrahydrofolate → Dihydrolipolprotein + 5,10-Methylenetetrahydrofolate + Ammonium | cytosol | 2.1.2.10 | ((g.25881.CDS.705) and (g.25881.CDS.532)) or ((g.25881.CDS.80)) | -
glycine-cleavage complex | Dihydrolipolprotein + NAD+ → H+ + Lipoylprotein + NADH | cytosol | 1.8.1.4 | ((g.25881.CDS.2570)) or ((g.25881.CDS.705) and (g.25881.CDS.578)) or ((g.25881.CDS.705)) | -
Glycine Hydroxymethyltransferase, Reversible | L-serine + 5,6,7,8-Tetrahydrofolate ⇌ Glycine + H2O + 5,10-Methylenetetrahydrofolate | cytosol | 2.1.2.1 | 1259823.3.588.peg | -
glycine C-acetyltransferase irreversible | Acetyl-CoA + Glycine → L-2-amino-3-oxobutanoic acid + CoA | cytosol | - | 1259823.3.3830_4.peg | -
L-threonine dehydrogenase | NAD+ + L-threonine → L-2-amino-3-oxobutanoic acid + H+ + NADH | cytosol | 1.1.1.103 | 1259823.3.3829.peg | -
L-Threonine Deaminase | L-threonine → 2-Oxobutanoate + Ammonium | cytosol | 4.3.1.19 | 1259823.3.3346_3.peg or 1259823.3.3784_2.peg | -
3-Phospho-D-glycerateNAD+ 2-oxidoreductase | 3-Phospho-D-glycerate + NAD+ ⇌ 3-phosphonatooxypyruvate(3-) + H+ + NADH | cytosol | 1.1.1.95 | 1259823.3.164.peg | -
Phosphoserine Transaminase | 3-phosphonatooxypyruvate(3-) + L-glutamate → 2-Oxoglutarate + O-Phospho-L-serine | cytosol | 2.6.1.52 | 1259823.3.3183_2.peg | -
Phosphoserine Phosphatase (L-Serine) | H2O + O-Phospho-L-serine → phosphate + L-serine | cytosol | 3.1.3.3 | 1259823.3.2286_4.peg or 1259823.3.3437_4.peg or 1259823.3.580_6.peg | -
L-Serine hydro-lyase (adding homocysteine) | Hydrogen sulfide + L-serine → L-cysteine + H2O | cytosol | - | g.25881.CDS.2510 | -
d_Serine deaminase | D-serine → Ammonium + Pyruvate | cytosol | 4.3.1.18 | g.25881.CDS.4239 | -

Genes: g.25881.CDS.1176, 1259823.3.3506_2.peg, 1259823.3.747_2.peg, 1259823.3.2271.peg, 1259823.3.2642.peg, 1259823.3.4394.peg, g.25881.CDS.1127, g.25881.CDS.1016, g.25881.CDS.1500, g.25881.CDS.3238, g.25881.CDS.1767, g.25881.CDS.4367, g.25881.CDS.2510, g.25881.CDS.578, g.25881.CDS.705, g.25881.CDS.532, g.25881.CDS.80, g.25881.CDS.2570, 1259823.3.588.peg, 1259823.3.3830_4.peg, 1259823.3.2271_1.peg, 1259823.3.4394_1.peg, 1259823.3.2270_6.peg, 1259823.3.164.peg, 1259823.3.3183_2.peg, 1259823.3.2286_4.peg, 1259823.3.3437_4.peg, 1259823.3.580_6.peg, g.25881.CDS.4239, 1259823.3.3217.peg, 1259823.3.3829.peg, 1259823.3.3346_3.peg, 1259823.3.3784_2.peg, 1259823.3.2269.peg

Subsystem: Glycine, serine, alanine, and threonine metabolism